ArabidopsisCoreModel (emilpaulitz/PCM): MetaCyc:pentose phosphate pathway (oxidative branch) I,Pentose phosphate pathway
Organism: Arabidopsis thaliana
4 reactions and 7 genes.

reaction | equation | compartment | EC | gene rule | PMID
D-glucose-6-phosphate:NADP+ 1-oxidoreductase | Nicotinamide adenine dinucleotide phosphate + D-Glucose 6-phosphate -> 3 H+ + Nicotinamide adenine dinucleotide phosphate - reduced + Glucono-delta-lactone-6-phosphate | chloroplast | 1.1.1.49 | G6PD4 or G6PD3 or G6PD2 or G6PD1 | -
6-Phosphogluconolactonase | H2O + Glucono-delta-lactone-6-phosphate -> H+ + 6-Phospho-D-gluconate | chloroplast | 3.1.1.31 | EMB2024 | -
6PG dehydrogenase | NAD+ + 6-Phospho-D-gluconate <-> CO2 + Nicotinamide adenine dinucleotide - reduced + Ribulose 5-phosphate | chloroplast | 1.1.1.44 | AT1G64190 or AT5G41670 | -
6PG dehydrogenase | Nicotinamide adenine dinucleotide phosphate + 6-Phospho-D-gluconate <-> CO2 + Nicotinamide adenine dinucleotide phosphate - reduced + Ribulose 5-phosphate | chloroplast | 1.1.1.44 | AT1G64190 or AT5G41670 | -

Genes: G6PD4, G6PD3, G6PD2, G6PD1, AT1G64190, AT5G41670, EMB2024